AGORA2 Salmonella enterica subsp enterica serovar Enteritidis str 639672 50, a genome-scale metabolic model of Salmonella enterica subsp enterica serovar Enteritidis str 639672 50: subsystems with one or two reactions

- 3-hydroxypropanoyl-CoA(4-) ⇌ H2O + acryloyl-CoA(4-) in the cytosol. 3-Hydroxypropionyl-CoA hydro-lyase, encoded by SEEE7250_RS37345 or SEEE7250_RS29010.
Subsystem: Carbon fixation pathways in prokaryotes

- (2-Aminoethyl)phosphonate + Pyruvate → L-alanine + Phosphonoacetaldehyde in the cytosol. 2 aminoethylphosphonate pyruvate transaminase (EC 2.6.1.37), encoded by SEEE7250_RS32140.
Subsystem: Phosphonate and phosphinate metabolism

- Benzamide + H2O → benzoate + Ammonium in the cytosol. Acylamide aminohydrolase (EC 3.5.1.4), encoded by SEEE7250_RS31220 or SEEE7250_RS32760.
Subsystem: Aminobenzoate degradation

- Benzamide [extracellular space] ⇌ Benzamide [periplasm]. Benzamide diffusion extracellular to periplasm, no gene assigned.
Subsystem: Transport, extracellular

- H2O + Isochorismate → 2,3-Dihydro-2,3-dihydroxybenzoate + Pyruvate in the cytosol. isochorismatase (EC 3.3.2.1), encoded by SEEE7250_RS31385.
- 2,3-Dihydro-2,3-dihydroxybenzoate + NAD+ ⇌ 2,3-Dihydroxybenzoate + H+ + NADH in the cytosol. 2,3-dihydro-2,3-dihydroxybenzoate dehydrogenase (EC 1.3.1.28), encoded by SEEE7250_RS31380.
Subsystem: Biosynthesis of siderophore group nonribosomal peptides

- dTTP + D-Glucose 1-phosphate + H+ → dTDP-glucose(2-) + Diphosphate in the cytosol. Glucose-1-Phosphate Thymidylyltransferase (EC 2.7.7.24), encoded by SEEE7250_RS38875 or SEEE7250_RS37625.
- dTDP-glucose(2-) → dTDP-4-dehydro-6-deoxy-alpha-D-glucose(2-) + H2O in the cytosol. DTDPglucose 4, 6-Dehydratase (EC 4.2.1.46), encoded by SEEE7250_RS37630 or SEEE7250_RS38910 or SEEE7250_RS38865.
Subsystem: Nucleotide sugar metabolism

- L-Glutamyl-tRNA(Glu) + H+ + NADPH → L-Glutamate 1-semialdehyde + NADP+ + tRNA (Glu) in the cytosol. glutamyl-tRNA reductase (EC 1.2.1.70), encoded by SEEE7250_RS45940.
- ATP + L-glutamate + tRNA (Glu) → AMP + L-Glutamyl-tRNA(Glu) + Diphosphate in the cytosol. Glutamyl-tRNA synthetase (EC 6.1.1.17), encoded by SEEE7250_RS29170.
Subsystem: tRNA Charging

- CO2 + H2O ⇌ H+ + Bicarbonate in the cytosol. Carboxylic Acid Dissociation (EC 4.2.1.1), encoded by SEEE7250_RS27220 or SEEE7250_RS43015.
Subsystem: Miscellaneous

- Isopentenyl diphosphate ⇌ Dimethylallyl diphosphate in the cytosol. Isopentenyl-Diphosphate D-Isomerase (EC 5.3.3.2), encoded by SEEE7250_RS35565.
Subsystem: Squalene and cholesterol synthesis

- H2O + Phosphonoacetaldehyde → Acetaldehyde + phosphate in the cytosol. phosphonoacetaldehyde hydrolase (EC 3.11.1.1), encoded by SEEE7250_RS32135.
Subsystem: Aminophosphonate metabolism

- H2O + Diphosphate → H+ + 2 phosphate in the cytosol. Inorganic Diphosphatase (EC 3.6.1.1), encoded by SEEE7250_RS29955.
Subsystem: Oxidative phosphorylation

- ATP + Lipoate ⇌ lipoyl-AMP(1-) + Diphosphate in the cytosol. RE1944 (EC 2.3.1.65), encoded by SEEE7250_RS24595 or SEEE7250_RS24600.
Subsystem: Lipoate metabolism

- ATP + H2O + Selenide → AMP + phosphate + Selenophosphate in the cytosol. Selenophosphate Synthase (EC 2.7.9.3), encoded by SEEE7250_RS41350.
Subsystem: Selenoamino acid metabolism

- Naphthyl-2-methyl-succinic acid + Succinyl-CoA ⇌ Naphthyl-2-methyl-succinyl-CoA + Succinate in the cytosol. Acetyl-CoA:acetoacetyl-CoA transferase, alpha subunit (EC 2.8.3.8) (EC 2.8.3.-), encoded by SEEE7250_RS41070 and SEEE7250_RS41070.
Subsystem: Naphthalene degradation